Propanoate metabolism in Corynebacterium uterequi
Subsystem of KBase model GCF_001021065.1, a genome-scale metabolic model of Corynebacterium uterequi. It holds 6 reactions and 7 genes.
The model file names no subsystems; reactions are grouped by the subsystem or pathway that their identifiers have in BiGG, VMH, KEGG or MetaCyc, so a group may be only a fragment of its pathway.

1. (2S,3R)-3-hydroxybutane-1,2,3-tricarboxylate pyruvate-lyase (succinate-forming) (rxn00289_c0), EC 4.1.3.30
   Methylisocitrate <-> Pyruvate + Succinate  (cytosol)
   Genes: CUTER_RS02320

2. propanoyl-CoA:formate C-propanoyltransferase (rxn04794_c0), EC 2.3.1.-, 2.3.1.54
   CoA + 2-Oxobutyrate <-> Formate + Propionyl-CoA  (cytosol)
   Genes: CUTER_RS04465 and CUTER_RS04470

3. propanoyl-CoA:oxaloacetate C-propanoyltransferase (thioester-hydrolysing, 1-carboxyethyl-forming) (rxn00679_c0), EC 2.3.3.5, 4.1.3.31
   H2O + Oxaloacetate + Propionyl-CoA -> CoA + H+ + 2-Methylcitrate  (cytosol)
   Genes: CUTER_RS02325

4. 2-Hydroxybutane-1,2,3-tricarboxylate hydro-lyase (rxn03060_c0), EC 4.2.1.79
   2-Methylcitrate <-> H2O + cis-2-Methylaconitate  (cytosol)
   Genes: CUTER_RS02315

5. propanoyl-CoA:phosphate propanoyltransferase (rxn00670_c0), EC 2.3.1.-, 2.3.1.222, 2.3.1.8
   Phosphate + Propionyl-CoA <-> CoA + Propionyl phosphate  (cytosol)
   Genes: CUTER_RS09560

6. ATP:propanoate phosphotransferase (rxn00985_c0), EC 2.7.2.1, 2.7.2.15
   ATP + Propionate <-> ADP + Propionyl phosphate  (cytosol)
   Genes: CUTER_RS09555